Reactions with no subsystem in Bifidobacterium sp. UBA6881 (part 1 of 2)
Subsystem of 1946109.0 (lanl/friendlyNets), a genome-scale metabolic model of Bifidobacterium sp. UBA6881. It holds 185 reactions and 162 genes.

reaction | equation | compartment | EC | gene rule | PMID
FACOAL160(ISO) | CoA + fa6 + ATP => AMP + fa6coa + PPi | cytosol | 6.2.1.3 | WP_267457939.1 or WP_267450574.1 or WP_220237272.1 | -
(S,S)-Butane-2,3-diol:NAD+ oxidoreductase | NAD + (S,S)-2,3-Butanediol <=> NADH + (S)-Acetoin + H+ | cytosol | - | WP_267450470.1 or WP_220236953.1 | -
DNA replication | => DNA replication | cytosol | - | (WP_267450660.1 and WP_220236565.1 and (WP_267450999.1 or WP_267449991.1) and WP_267450415.1 and WP_267400184.1 and WP_220237319.1 and WP_267450061.1 and WP_267450302.1 and WP_267451178.1 and WP_220237119.1 and WP_267451158.1 and WP_267450377.1 and WP_267450661.1 and WP_267450654.1) or WP_267450011.1 | -
biomass | 0.00719528 Siroheme + 0.00719528 Calomide + 0.0251172 Phosphatidylglycerol dioctadecanoyl + 0.00309563 Stearoyllipoteichoic acid (n=24), linked, unsubstituted + 0.00719528 Sulfate + 0.00309563 Stearoyllipoteichoic acid (n=24), linked, glucose substituted + 0.0251172 phosphatidylethanolamine dioctadecanoyl + 0.00719528 Heme + 0.0251172 Stearoylcardiolipin (B. subtilis) + 0.00309563 Stearoyllipoteichoic acid (n=24), linked, N-acetyl-D-glucosamine + 0.00309563 tcam + 0.00719528 Ca2+ + 0.00309563 Stearoyllipoteichoic acid (n=24), linked, D-alanine substituted + 0.0116907 dGTP + 0.00719528 S-Adenosyl-L-methionine + 0.409331 Glycine + 0.176189 L-Phenylalanine + RNA transcription + Protein biosynthesis + 0.161028 L-Proline + 0.00719528 Mn2+ + 0.00719528 Tetrahydrofolate + 0.00719528 FAD + 0.0544956 L-Tryptophan + 0.0151845 TTP + 0.0424026 GTP + 0.00309563 glycerol teichoic acid (n=45), linked, unsubstituted + 0.11104 L-Tyrosine + 0.186842 L-Threonine + 0.267561 L-Alanine + 0.0261242 CTP + 0.261005 L-Glutamine + 41.2914 ATP + 0.00719528 NADP + 0.056954 L-Cysteine + 0.00719528 Fe2+ + 0.00719528 BIOT + 0.193398 L-Arginine + 0.00719528 Putrescine + 0.34746 L-Leucine + 0.00719528 UDP-N-acetylglucosamine + 0.00719528 CoA + 0.00719528 ACP + 0.00719528 Spermidine + 0.148326 L-Aspartate + 0.00719528 TPP + 0.00309563 glycerol teichoic acid (n=45), linked, D-ala substituted + 0.00719528 Mg + 0.00309563 Bactoprenyl diphosphate + 0.00719528 NAD + DNA replication + 0.261005 L-Glutamate + 0.00309563 Peptidoglycan polymer (n subunits) + 0.0151845 dATP + 0.00719528 FMN + 0.00719528 K+ + 0.216753 L-Serine + 0.00719528 GSH + 0.00719528 Zn2+ + 0.00719528 Menaquinone 8 + 0.307716 L-Valine + 0.148326 L-Asparagine + 41.257 H+ + 0.0819482 L-Histidine + 0.113498 L-Methionine + 0.00719528 Cl- + 0.0116907 dCTP + 0.00719528 Riboflavin + 0.270429 L-Isoleucine + 0.0282247 UTP + 0.00719528 5-Methyltetrahydrofolate + 0.00719528 fe3 + 0.323695 L-Lysine + 0.00719528 10-Formyltetrahydrofolate + 0.00309563 glycerol teichoic acid (n=45), linked, glucose substituted + 0.00719528 Ubiquinone-8 + 0.00719528 Co2+ + 0.00719528 Cu2+ + 0.00719528 Pyridoxal phosphate + 0.00719528 2-Demethylmenaquinone 8 => 0.00719528 Cobinamide + 0.00719528 Dimethylbenzimidazole + Biomass + 41.2498 Phosphate + 0.00719528 apo-ACP + 41.257 ADP + 0.0123825 Peptidoglycan polymer (n-1 subunits) + 45.354 H2O + 0.184897 PPi | cytosol | - | - | -
Teichoic acid (glucose substituted) export | Prenol-45n teichoic acid-glucose substituted + Peptidoglycan polymer (n-1 subunits) <=> glycerol teichoic acid (n=45), linked, glucose substituted + H+ + Undecaprenylphosphate | cytosol | 3.6.3.40 | WP_267450995.1 or WP_220235915.1 | -
Teichoic acid (unsubstituted) export | Prenol-45n teichoic acid + Peptidoglycan polymer (n-1 subunits) <=> glycerol teichoic acid (n=45), linked, unsubstituted + H+ + Undecaprenylphosphate | cytosol | 3.6.3.40 | WP_267450995.1 or WP_220235915.1 | -
Teichoic acid (D-alanine substituted) export | Prenol-45n teichoic acid-alanine substituted + Peptidoglycan polymer (n-1 subunits) <=> glycerol teichoic acid (n=45), linked, D-ala substituted + H+ + Undecaprenylphosphate | cytosol | 3.6.3.40 | WP_267450995.1 or WP_220235915.1 | -
Peptidoglycan subunit synthesis | Undecaprenyl-diphospho-N-acetylmuramoyl--N-acetylglucosamine-L-ala-D-glu-meso-2-6-diaminopimeloyl-D-ala-D-ala + Peptidoglycan polymer (n-1 subunits) <=> Bactoprenyl diphosphate + Peptidoglycan polymer (n subunits) | cytosol | - | WP_258561552.1 or WP_220236443.1 | -
aminopeptidase | gly-asp-L + H2O <=> Glycine + L-Aspartate | cytosol | 3.4.13.18 | WP_267450485.1 or WP_267449994.1 | -
Gly-Phe aminopeptidase | Gly-Phe + H2O <=> L-Phenylalanine + Glycine | cytosol | 3.4.11.2 | WP_267450485.1 or WP_267449994.1 | -
aminopeptidase | H2O + L-alanylglycine <=> L-Alanine + Glycine | cytosol | 3.4.13.18 | WP_267450485.1 or WP_267449994.1 | -
Gly-Try aminopeptidase | Gly-Tyr + H2O <=> Glycine + L-Tyrosine | cytosol | 3.4.11.2 | WP_267450485.1 or WP_267449994.1 | -
aminopeptidase | Gly-Gln + H2O <=> Glycine + L-Glutamine | cytosol | 3.4.13.18 | WP_267450485.1 or WP_267449994.1 | -
Gly-Cys aminopeptidase | Gly-Cys + H2O <=> L-Cysteine + Glycine | cytosol | 3.4.11.2 | WP_267450485.1 or WP_267449994.1 | -
methionyl aminopeptidase | gly-glu-L + H2O <=> L-Glutamate + Glycine | cytosol | - | WP_267450485.1 or WP_267449994.1 | -
10-Formyltetrahydrofolate:L-glutamate ligase (ADP-forming) | 10-Formyltetrahydrofolate + ATP + L-Glutamate => 10-Formyl-THF-L-glutamate + ADP + Phosphate + H+ | cytosol | 6.3.2.12, 6.3.2.17 | WP_267450378.1 and WP_267450378.1 | -
methionyl aminopeptidase | H2O + ala-L-glu-L <=> L-Glutamate + L-Alanine | cytosol | - | WP_267450485.1 or WP_267449994.1 | -
methionyl aminopeptidase | H2O + ala-L-Thr-L <=> L-Threonine + L-Alanine | cytosol | - | WP_267450485.1 or WP_267449994.1 | -
aminopeptidase | Ala-Gln + H2O <=> L-Alanine + L-Glutamine | cytosol | 3.4.13.18 | WP_267450485.1 or WP_267449994.1 | -
aminopeptidase | H2O + ala-L-asp-L <=> L-Alanine + L-Aspartate | cytosol | 3.4.13.18 | WP_267450485.1 or WP_267449994.1 | -
aminopeptidase | Ala-His + H2O <=> L-Alanine + L-Histidine | cytosol | 3.4.13.18 | WP_267450485.1 or WP_267449994.1 | -
methionyl aminopeptidase | met-L-ala-L + H2O + H+ <=> L-Alanine + L-Methionine | cytosol | - | WP_267450485.1 or WP_267449994.1 | -
aminopeptidase | H2O + Gly-Met <=> Glycine + L-Methionine | cytosol | 3.4.13.18 | WP_267450485.1 or WP_267449994.1 | -
Gly-Leu aminopeptidase | Gly-Leu + H2O <=> Glycine + L-Leucine | cytosol | 3.4.11.2 | WP_267450485.1 or WP_267449994.1 | -
methionyl aminopeptidase | H2O + gly-asn-L <=> Glycine + L-Asparagine | cytosol | - | WP_267450485.1 or WP_267449994.1 | -
Lysophospholipase L1 (2-acylglycerophosphoethanolamine, n-C16:1) (periplasm) | 1-Acyl-sn-glycero-3-phosphoethanolamine hexadec-9-enoyl + H2O <=> Glycerophosphoethanolamine + hexadecenoate + H+ | cytosol | 3.1.1.5 | WP_267450261.1 or WP_220236632.1 | -
Lysophospholipase L2 (2-acylglycerophosphoethanolamine, n-C12:0) | 2-Acyl-sn-glycero-3-phosphoethanolamine dodecanoyl + H2O <=> H+ + Glycerophosphoethanolamine + ddca | cytosol | 3.1.1.5 | WP_267450261.1 or WP_220236632.1 | -
Lysophospholipase L1 (2-acylglycerophosphoethanolamine, n-C18:1) (periplasm) | L-2-Lysophosphatidylethanolamine + H2O <=> H+ + Glycerophosphoethanolamine + octadecenoate | cytosol | 3.1.1.5 | WP_267450261.1 or WP_220236632.1 | -
Lysophospholipase L2 (2-acylglycerophosphoethanolamine, n-C16:0) | 2-Acyl-sn-glycero-3-phosphoethanolamine (n-C16:0) + H2O <=> Palmitate + H+ + Glycerophosphoethanolamine | cytosol | 3.1.1.5 | WP_267450261.1 or WP_220236632.1 | -
Lysophospholipase L1 (2-acylglycerophosphotidate, n-C16:0) (periplasm) | 1-hexadecanoyl-sn-glycerol 3-phosphate + H2O <=> 2 H+ + Glycerol-3-phosphate + Palmitate | cytosol | 3.1.1.5 | WP_267450261.1 or WP_220236632.1 | -
isopentadecanoyl-CDPdiacylglycerol:sn-glycerol-3-phosphate 3-phosphatidyltransferase | Glycerol-3-phosphate + CDP-1,2-diisopentadecanoylglycerol <=> Diisopentadecanoylphosphatidylglycerophosphate + CMP | cytosol | 2.7.8.5 | WP_267450346.1 | -
Lysophospholipase L2 (2-acylglycerophosphotidate, n-C12:0) | 2-dodecanoyl-sn-glycerol 3-phosphate + H2O <=> ddca + 2 H+ + Glycerol-3-phosphate | cytosol | 3.1.1.5 | WP_267450261.1 or WP_220236632.1 | -
Lysophospholipase L1 (2-acylglycerophosphotidate, n-C12:0) (periplasm) | 1-dodecanoyl-sn-glycerol 3-phosphate + H2O <=> H+ + Glycerol-3-phosphate + ddca | cytosol | 3.1.1.5 | WP_267450261.1 or WP_220236632.1 | -
Lysophospholipase L2 (2-acylglycerophosphotidate, n-C18:1) | 2-octadec-11-enoyl-sn-glycerol 3-phosphate + H2O <=> octadecenoate + 2 H+ + Glycerol-3-phosphate | cytosol | 3.1.1.5 | WP_267450261.1 or WP_220236632.1 | -
Lysophospholipase L1 (2-acylglycerophosphotidate, n-C18:1) (periplasm) | 1-octadec-11-enoyl-sn-glycerol 3-phosphate + H2O <=> 2 H+ + Glycerol-3-phosphate + octadecenoate | cytosol | 3.1.1.5 | WP_267450261.1 or WP_220236632.1 | -
anteisopentadecanoyl-CDPdiacylglycerol:sn-glycerol-3-phosphate 3-phosphatidyltransferase | CDP-1,2-dianteisopentadecanoylglycerol + Glycerol-3-phosphate <=> Dianteisopentadecanoylphosphatidylglycerophosphate + CMP | cytosol | 2.7.8.5 | WP_267450346.1 | -
Phosphatidylglycerol synthase (n-C16:0) | CDP-1,2-dihexadecanoylglycerol + Glycerol-3-phosphate <=> Phosphatidylglycerophosphate dihexadecanoyl + CMP | cytosol | 2.7.8.5 | WP_267450346.1 | -
Phosphatidylglycerol synthase (n-C18:1) | CDP-1,2-dioctadec-11-enoylglycerol + Glycerol-3-phosphate <=> Phosphatidylglycerophosphate dioctadec-11-enoyl + CMP | cytosol | 2.7.8.5 | WP_267450346.1 | -
Lysophospholipase L2 (2-acylglycerophosphotidate, n-C18:0) | 2-octadecanoyl-sn-glycerol 3-phosphate + H2O <=> ocdca + 2 H+ + Glycerol-3-phosphate | cytosol | 3.1.1.5 | WP_267450261.1 or WP_220236632.1 | -
Lysophospholipase L1 (2-acylglycerophosphotidate, n-C18:0) (periplasm) | 1-octadecanoyl-sn-glycerol 3-phosphate + H2O <=> H+ + Glycerol-3-phosphate + ocdca | cytosol | 3.1.1.5 | WP_267450261.1 or WP_220236632.1 | -
isohexadecanoyl-CDPdiacylglycerol:sn-glycerol-3-phosphate 3-phosphatidyltransferase | Glycerol-3-phosphate + CDP-1,2-diisohexadecanoylglycerol <=> Diisohexadecanoylphosphatidylglycerophosphate + CMP | cytosol | 2.7.8.5 | WP_267450346.1 | -
Lysophospholipase L2 (2-acylglycerophosphotidate, n-C16:1) | 2-hexadec-9-enoyl-sn-glycerol 3-phosphate + H2O <=> 2 H+ + Glycerol-3-phosphate + hexadecenoate | cytosol | 3.1.1.5 | WP_267450261.1 or WP_220236632.1 | -
Phosphatidylglycerol synthase (n-C18:0) | Glycerol-3-phosphate + CDP-1,2-dioctadecanoylglycerol <=> Phosphatidylglycerophosphate dioctadecanoyl + CMP | cytosol | 2.7.8.5 | WP_267450346.1 | -
phosphatidylglycerol phosphate phosphatase (n-C18:0) | H2O + Phosphatidylglycerophosphate dioctadecanoyl => Phosphate + H+ + Phosphatidylglycerol dioctadecanoyl | cytosol | 3.1.3.27 | - | -
stearoyl-cardiolipin synthase | 2 Phosphatidylglycerol dioctadecanoyl => Glycerol + Stearoylcardiolipin (B. subtilis) | cytosol | - | - | -
Lysophospholipase L2 (2-acylglycerophosphotidate, n-C16:0) | 2-hexadecanoyl-sn-glycerol 3-phosphate + H2O <=> 2 H+ + Glycerol-3-phosphate + Palmitate | cytosol | 3.1.1.5 | WP_267450261.1 or WP_220236632.1 | -
Phosphatidylglycerol synthase (n-C14:1) | Glycerol-3-phosphate + CDP-1,2-ditetradec-7-enoylglycerol <=> Phosphatidylglycerophosphate ditetradec-7-enoyl + CMP | cytosol | 2.7.8.5 | WP_267450346.1 | -
Lysophospholipase L2 (2-acylglycerophosphotidate, n-C14:0) | 2-tetradecanoyl-sn-glycerol 3-phosphate + H2O <=> 2 H+ + Glycerol-3-phosphate + Myristic acid | cytosol | 3.1.1.5 | WP_267450261.1 or WP_220236632.1 | -
Glycerophosphodiester phosphodiesterase (Glycerophosphoserine) | Glycerophosphoserine + H2O <=> L-Serine + H+ + Glycerol-3-phosphate | cytosol | 3.1.4.46 | WP_267399217.1 | -
Phosphatidylserine syntase (n-C18:0) | L-Serine + CDP-1,2-dioctadecanoylglycerol => CMP + 2 H+ + phosphatidylserine dioctadecanoyl | cytosol | 2.7.8.8 | - | -
Phosphatidylserine decarboxylase (n-C18:0) | phosphatidylserine dioctadecanoyl + 2 H+ => CO2 + phosphatidylethanolamine dioctadecanoyl | cytosol | 4.1.1.65 | - | -
anteisoheptadecanoyl-CDPdiacylglycerol:sn-glycerol-3-phosphate 3-phosphatidyltransferase | Glycerol-3-phosphate + CDP-1,2-dianteisoheptadecanoylglycerol <=> Dianteisoheptadecanoylphosphatidylglycerophosphate + CMP | cytosol | 2.7.8.5 | WP_267450346.1 | -
Phosphatidylglycerol synthase (n-C14:0) | CDP-1,2-ditetradecanoylglycerol + Glycerol-3-phosphate <=> Phosphatidylglycerophosphate ditetradecanoyl + CMP | cytosol | 2.7.8.5 | WP_267450346.1 | -
isoheptadecanoyl-CDPdiacylglycerol:sn-glycerol-3-phosphate 3-phosphatidyltransferase | CDP-1,2-diisoheptadecanoylglycerol + Glycerol-3-phosphate <=> Diisoheptadecanoylphosphatidylglycerophosphate + CMP | cytosol | 2.7.8.5 | WP_267450346.1 | -
Lysophospholipase L1 (2-acylglycerophosphotidate, n-C16:1) (periplasm) | 1-hexadec-9-enoyl-sn-glycerol 3-phosphate + H2O <=> 2 H+ + Glycerol-3-phosphate + hexadecenoate | cytosol | 3.1.1.5 | WP_267450261.1 or WP_220236632.1 | -
isotetradecanoyl-CDPdiacylglycerol:sn-glycerol-3-phosphate 3-phosphatidyltransferase | Glycerol-3-phosphate + CDP-1,2-diisotetradecanoylglycerol <=> Diisotetradecanoylphosphatidylglycerophosphate + CMP | cytosol | 2.7.8.5 | WP_267450346.1 | -
Lysophospholipase L1 (2-acylglycerophosphotidate, n-C14:0) (periplasm) | H2O + 1-tetradecanoyl-sn-glycerol 3-phosphate <=> H+ + Glycerol-3-phosphate + Myristic acid | cytosol | 3.1.1.5 | WP_267450261.1 or WP_220236632.1 | -
Phosphatidylglycerol synthase (n-C12:0) | Glycerol-3-phosphate + CDP-1,2-didodecanoylglycerol <=> Phosphatidylglycerophosphate didodecanoyl + CMP | cytosol | 2.7.8.5 | WP_267450346.1 | -
Phosphatidylglycerol synthase (n-C16:1) | Glycerol-3-phosphate + CDP-1,2-dihexadec-9-enoylglycerol <=> Phosphatidylglycerophosphate dihexadec-9-enoyl + CMP | cytosol | 2.7.8.5 | WP_267450346.1 | -
Lysophospholipase L2 (2-acylglycerophosphoethanolamine, n-C14:0) | 2-Acyl-sn-glycero-3-phosphoethanolamine tetradecanoyl + H2O <=> Myristic acid + H+ + Glycerophosphoethanolamine | cytosol | 3.1.1.5 | WP_267450261.1 or WP_220236632.1 | -
Lysophospholipase L2 (2-acylglycerophosphoethanolamine, n-C18:1) | 2-Acyl-sn-glycero-3-phosphoethanolamine octadec-11-enoyl + H2O <=> H+ + Glycerophosphoethanolamine + octadecenoate | cytosol | 3.1.1.5 | WP_267450261.1 or WP_220236632.1 | -
Lysophospholipase L2 (2-acylglycerophosphoethanolamine, n-C18:0) | 2-Acyl-sn-glycero-3-phosphoethanolamine (n-C18:0) + H2O <=> H+ + Glycerophosphoethanolamine + ocdca | cytosol | 3.1.1.5 | WP_267450261.1 or WP_220236632.1 | -
Lysophospholipase L1 (2-acylglycerophosphoethanolamine, n-C14:0) (periplasm) | 1-Acyl-sn-glycero-3-phosphoethanolamine tetradecanoyl + H2O <=> H+ + Glycerophosphoethanolamine + Myristic acid | cytosol | 3.1.1.5 | WP_267450261.1 or WP_220236632.1 | -
Lysophospholipase L1 (2-acylglycerophosphoethanolamine, n-C12:0) (periplasm) | 1-Acyl-sn-glycero-3-phosphoethanolamine dodecanoyl + H2O <=> H+ + Glycerophosphoethanolamine + ddca | cytosol | 3.1.1.5 | WP_267450261.1 or WP_220236632.1 | -
Lysophospholipase L1 (2-acylglycerophosphoethanolamine, n-C16:0) (periplasm) | 1-Acyl-sn-glycero-3-phosphoethanolamine hexadecanoyl + H2O <=> H+ + Palmitate + Glycerophosphoethanolamine | cytosol | 3.1.1.5 | WP_267450261.1 or WP_220236632.1 | -
Lysophospholipase L1 (2-acylglycerophosphoglycerol, n-C16:0) (periplasm) | 1-Acyl-sn-glycero-3-phosphoglycerol hexadecanoyl + H2O <=> H+ + Palmitate + Glycerophosphoglycerol | cytosol | 3.1.1.5 | WP_267450261.1 or WP_220236632.1 | -
Lysophospholipase L2 (2-acylglycerophosphoglycerol, n-C16:0) | 2-Acyl-sn-glycero-3-phosphoglycerol hexadecanoyl + H2O <=> H+ + Palmitate + Glycerophosphoglycerol | cytosol | 3.1.1.5 | WP_267450261.1 or WP_220236632.1 | -
Glycerophosphodiester phosphodiesterase (Glycerophosphoglycerol) | Glycerophosphoglycerol + H2O => Glycerol + H+ + Glycerol-3-phosphate | cytosol | 3.1.4.46 | WP_267399217.1 | -
Lysophospholipase L1 (2-acylglycerophosphoglycerol, n-C16:1) (periplasm) | 1-Acyl-sn-glycero-3-phosphoglycerol hexadec-9-enoyl + H2O <=> H+ + Glycerophosphoglycerol + hexadecenoate | cytosol | 3.1.1.5 | WP_267450261.1 or WP_220236632.1 | -
Lysophospholipase L2 (2-acylglycerophosphoglycerol, n-C12:0) | 2-Acyl-sn-glycero-3-phosphoglycerol dodecanoyl + H2O <=> H+ + ddca + Glycerophosphoglycerol | cytosol | 3.1.1.5 | WP_267450261.1 or WP_220236632.1 | -
Lysophospholipase L1 (2-acylglycerophosphoglycerol, n-C12:0) (periplasm) | 1-Acyl-sn-glycero-3-phosphoglycerol dodecanoyl + H2O <=> H+ + ddca + Glycerophosphoglycerol | cytosol | 3.1.1.5 | WP_267450261.1 or WP_220236632.1 | -
Lysophospholipase L1 (2-acylglycerophosphoglycerol, n-C18:0) (periplasm) | 1-Acyl-sn-glycero-3-phosphoglycerol octadecanoyl + H2O <=> H+ + ocdca + Glycerophosphoglycerol | cytosol | 3.1.1.5 | WP_267450261.1 or WP_220236632.1 | -
Lysophospholipase L2 (2-acylglycerophosphoglycerol, n-C18:0) | 2-Acyl-sn-glycero-3-phosphoglycerol octadecanoyl + H2O <=> H+ + ocdca + Glycerophosphoglycerol | cytosol | 3.1.1.5 | WP_267450261.1 or WP_220236632.1 | -
Lysophospholipase L1 (2-acylglycerophosphoglycerol, n-C14:1) (periplasm) | 1-Acyl-sn-glycero-3-phosphoglycerol tetradec-7-enoyl + H2O <=> H+ + Glycerophosphoglycerol + tetradecenoate | cytosol | 3.1.1.5 | WP_267450261.1 or WP_220236632.1 | -
Lysophospholipase L2 (2-acylglycerophosphoglycerol, n-C14:0) | 2-Acyl-sn-glycero-3-phosphoglycerol tetradecanoyl + H2O <=> H+ + Glycerophosphoglycerol + Myristic acid | cytosol | 3.1.1.5 | WP_267450261.1 or WP_220236632.1 | -
Lysophospholipase L2 (2-acylglycerophosphoglycerol, n-C18:1) | 2-Acyl-sn-glycero-3-phosphoglycerol octadec-11-enoyl + H2O <=> H+ + Glycerophosphoglycerol + octadecenoate | cytosol | 3.1.1.5 | WP_267450261.1 or WP_220236632.1 | -
Lysophospholipase L1 (2-acylglycerophosphoglycerol, n-C14:0) (periplasm) | 1-Acyl-sn-glycero-3-phosphoglycerol tetradecanoyl + H2O <=> H+ + Glycerophosphoglycerol + Myristic acid | cytosol | 3.1.1.5 | WP_267450261.1 or WP_220236632.1 | -
Lysophospholipase L1 (2-acylglycerophosphoglycerol, n-C18:1) (periplasm) | 1-Acyl-sn-glycero-3-phosphoglycerol octadec-11-enoyl + H2O <=> H+ + Glycerophosphoglycerol + octadecenoate | cytosol | 3.1.1.5 | WP_267450261.1 or WP_220236632.1 | -
Lysophospholipase L2 (2-acylglycerophosphoglycerol, n-C16:1) | 2-Acyl-sn-glycero-3-phosphoglycerol hexadec-9-enoyl + H2O <=> H+ + Glycerophosphoglycerol + hexadecenoate | cytosol | 3.1.1.5 | WP_267450261.1 or WP_220236632.1 | -
fatty-acid--CoA ligase (hexadecenoate), peroxisomal | ATP + CoA + hexadecenoate => Hexadecenoyl-CoA + PPi + AMP | cytosol | - | WP_267457939.1 or WP_267450574.1 or WP_220237272.1 | -
Lysophospholipase L2 (2-acylglycerophosphoethanolamine, n-C16:1) | 2-Acyl-sn-glycero-3-phosphoethanolamine hexadec-9-enoyl + H2O <=> H+ + Glycerophosphoethanolamine + hexadecenoate | cytosol | 3.1.1.5 | WP_267450261.1 or WP_220236632.1 | -
Lysophospholipase L1 (2-acylglycerophosphoethanolamine, n-C14:1) (periplasm) | 1-Acyl-sn-glycero-3-phosphoethanolamine tetradec-7-enoyl + H2O <=> H+ + Glycerophosphoethanolamine + tetradecenoate | cytosol | 3.1.1.5 | WP_267450261.1 or WP_220236632.1 | -
fatty-acid--CoA ligase (octadecenoate) | ATP + CoA + octadecenoate => Octadecenoyl-CoA + PPi + AMP | cytosol | - | WP_267457939.1 or WP_267450574.1 or WP_220237272.1 | -